Carbon fixation in photosynthetic organisms - Riemerella anatipestifer RA-CH-1
KEGG pathway rag00710
Organism: Riemerella anatipestifer RA-CH-1 (Prokaryotes > Bacteria > Bacteroidota > Riemerella)
Projected from a reference pathway through KEGG orthologs, so not all of it need apply to this organism.
Class: Metabolism > Energy metabolism

## Reductive pentose phosphate cycle (Calvin cycle) (module M00165, partly present)
1) CO2 + D-Ribulose 1,5-bisphosphate => 3-Phospho-D-glycerate. Reaction R00024. No gene is listed for this step.
2) 3-Phospho-D-glycerate => 3-Phospho-D-glyceroyl phosphate. ATP + 3-Phospho-D-glycerate <=> ADP + 3-Phospho-D-glyceroyl phosphate (R01512, EC 2.7.2.3). Catalysed by phosphoglycerate kinase: B739_0797.
3) 3-Phospho-D-glyceroyl phosphate => D-Glyceraldehyde 3-phosphate. D-Glyceraldehyde 3-phosphate + Orthophosphate + NAD+ <=> 3-Phospho-D-glyceroyl phosphate + NADH + H+ (R01061, EC 1.2.1.12). Catalysed by glyceraldehyde 3-phosphate dehydrogenase (phosphorylating): B739_1345.
4) D-Glyceraldehyde 3-phosphate <=> Glycerone phosphate (R01015, EC 5.3.1.1). Catalysed by triosephosphate isomerase (TIM): B739_1823.
5) D-Glyceraldehyde 3-phosphate + Glycerone phosphate => D-Fructose 1,6-bisphosphate. D-Fructose 1,6-bisphosphate <=> Glycerone phosphate + D-Glyceraldehyde 3-phosphate (R01068, EC 4.1.2.13). Catalysed by fructose-bisphosphate aldolase, class II: B739_0956.
6) D-Fructose 1,6-bisphosphate => D-Fructose 6-phosphate. D-Fructose 1,6-bisphosphate + H2O <=> D-Fructose 6-phosphate + Orthophosphate (R00762, EC 3.1.3.11). Catalysed by fructose-1,6-bisphosphatase I: B739_1318.
7) D-Fructose 6-phosphate + D-Glyceraldehyde 3-phosphate <=> D-Erythrose 4-phosphate + D-Xylulose 5-phosphate (R01067, EC 2.2.1.1). Catalysed by transketolase: B739_1704, B739_1721.
8) D-Erythrose 4-phosphate + Glycerone phosphate => Sedoheptulose 1,7-bisphosphate. Sedoheptulose 1,7-bisphosphate <=> Glycerone phosphate + D-Erythrose 4-phosphate (R01829, EC 4.1.2.13). Catalysed by fructose-bisphosphate aldolase, class II: B739_0956.
9) From the product of step 7: D-Erythrose 4-phosphate + D-Fructose 6-phosphate => Sedoheptulose 7-phosphate + D-Glyceraldehyde 3-phosphate. Sedoheptulose 7-phosphate + D-Glyceraldehyde 3-phosphate <=> D-Erythrose 4-phosphate + D-Fructose 6-phosphate (R08575, EC 2.2.1.2). Catalysed by transaldolase: B739_2068.
10) From the product of step 8: Sedoheptulose 1,7-bisphosphate => Sedoheptulose 7-phosphate. Reaction R01845. No gene is listed for this step.
11) Sedoheptulose 7-phosphate + D-Glyceraldehyde 3-phosphate <=> D-Ribose 5-phosphate + D-Xylulose 5-phosphate (R01641, EC 2.2.1.1). Catalysed by transketolase: B739_1704, B739_1721.
12) D-Ribose 5-phosphate <=> D-Ribulose 5-phosphate (R01056, EC 5.3.1.6). Catalysed by ribose 5-phosphate isomerase B: B739_0711.
13) From the product of step 11: D-Xylulose 5-phosphate => D-Ribulose 5-phosphate. D-Ribulose 5-phosphate <=> D-Xylulose 5-phosphate (R01529, EC 5.1.3.1). Catalysed by ribulose-phosphate 3-epimerase: B739_1203.
14) D-Ribulose 5-phosphate => D-Ribulose 1,5-bisphosphate. Reaction R01523. No gene is listed for this step.

## Further reactions
Oxaloacetate => (S)-Malate. (S)-Malate + NAD+ <=> Oxaloacetate + NADH + H+ (R00342, EC 1.1.1.37). Catalysed by malate dehydrogenase: B739_1252.
Oxaloacetate => Phosphoenolpyruvate. ATP + Oxaloacetate <=> ADP + Phosphoenolpyruvate + CO2 (R00341, EC 4.1.1.49). Catalysed by phosphoenolpyruvate carboxykinase (ATP): B739_0784.
(S)-Malate <=> Pyruvate + CO2. (S)-Malate + NADP+ <=> Pyruvate + CO2 + NADPH + H+ (R00216, EC 1.1.1.40). Catalysed by malate dehydrogenase (oxaloacetate-decarboxylating)(NADP+): B739_0401.
